AGORA2 Escherichia coli 2726800, a genome-scale metabolic model of Escherichia coli 2726800: subsystems with one or two reactions

Toluene degradation
1. (3S)-3-Hydroxyacyl-CoA:NAD+ oxidoreductase
   (Hydroxymethylphenyl)succinyl-CoA + NAD+ ⇌ Benzoylsuccinyl-CoA + H+ + NADH  (cytosol)
   Genes: EC2726800_RS23510 or EC2726800_RS14980
2. 4-Carboxymethyl-4-methylbut-2-en-1,4-olide methylmutase
   4-Methylmuconolactone ⇌ 3-Methylmuconolactone  (cytosol)
   Genes: WP_001295318.1

Carbon fixation pathways in prokaryotes
1. 3-Hydroxypropionyl-CoA hydro-lyase
   3-hydroxypropanoyl-CoA(4-) ⇌ H2O + acryloyl-CoA(4-)  (cytosol)
   Genes: (EC2726800_RS14980 or EC2726800_RS23510) or (WP_001069467.1 or EC2726800_RS12210)

Glycine, serine and threonine metabolism
1. 2-Aminobut-2-enoate aminohydrolase (spontaneous)
   2-Aminobut-2-enoate + H2O ⇌ 2-Oxobutanoate + Ammonium  (cytosol)
   Genes: EC2726800_RS12620

Ether lipid metabolism
1. Acyl-CoA:1-O-alk-1-enyl-glycero-3-phosphocholine 2-O-acyltransferase
   Acyl coenzyme A + 1-Alkenylglycerophosphocholine ⇌ Choline plasmalogen + CoA + H+  (cytosol)
   Genes: WP_001213855.1

Atrazine degradation
1. biuret amidohydrolase
   Biuret + H2O ⇌ Allophanate + Ammonium  (cytosol)
   Genes: WP_000114984.1 or EC2726800_RS20425
2. Biuret amidohydrolase
   Biuret + H2O + H+ ⇌ CO2 + Ammonium + Urea  (cytosol)
   Genes: EC2726800_RS20425 or WP_000114984.1

Transport, extracellular
1. Benzamide diffusion extracellular to periplasm
   Benzamide [extracellular space] ⇌ Benzamide [periplasm]

C5-branched dibasic acid metabolism
1. (3S)-citryl-CoA oxaloacetate-lyase (acetyl-CoA-forming)
   (3S)-Citryl-CoA ⇌ Acetyl-CoA + H+ + Oxaloacetate  (cytosol)
   Genes: EC2726800_RS07200

Steroid metabolism
1. 3alpha,7alpha,24-trihydroxy-5beta-cholestanoyl-CoA oxidoreductase (NAD)
   25(S)-trihydroxycoprostanoyl-CoA + NAD+ ⇌ 3a,7a-Dihydroxy-5b-24-oxocholestanoyl-CoA + H+ + NADH  (cytosol)
   Genes: EC2726800_RS14980 or EC2726800_RS23510
2. 11-Deoxycorticosterone ketol-isomerase
   11-deoxycorticosterone ⇌ 20-Hydroxy-3-oxopregn-4-en-21-al  (cytosol)
   Genes: WP_032246079.1 or EC2726800_RS17800

Biosynthesis of siderophore group nonribosomal peptides
1. isochorismatase, EC 3.3.2.1
   H2O + Isochorismate → 2,3-Dihydro-2,3-dihydroxybenzoate + Pyruvate  (cytosol)
   Genes: EC2726800_RS03950 or WP_001007142.1
2. 2,3-dihydro-2,3-dihydroxybenzoate dehydrogenase, EC 1.3.1.28
   2,3-Dihydro-2,3-dihydroxybenzoate + NAD+ ⇌ 2,3-Dihydroxybenzoate + H+ + NADH  (cytosol)
   Genes: EC2726800_RS03955

Nicotine degradation
1. 2,3-Dimethylmalate pyruvate-lyase
   2,3-Dimethylmalate ⇌ Propionate + Pyruvate  (cytosol)
   Genes: WP_000639996.1

Primary amine metabolism
1. NADH:trimethylamine-N-oxide oxidoreductase, irreversible
   FAD + H2O + trimethylamine → FADH2 + H+ + Trimethylamine N-oxide  (cytosol)
   Genes: EC2726800_RS12390
2. NADH:trimethylamine-N-oxide oxidorductase, irreversible
   2 H+ + NADH + Trimethylamine N-oxide → H2O + NAD+ + trimethylamine  (cytosol)
   Genes: EC2726800_RS12390

Diterpenoid biosynthesis
1. (Gibberellin-9),2-oxoglutarate:oxygen oxidoreductase (3beta-hydroxylating)
   2-Oxoglutarate + Gibberellin A9 + O2 ⇌ CO2 + Gibberellin A4 + Succinate  (cytosol)
   Genes: WP_000004027.1
2. (Gibberellin-20),2-oxoglutarate:oxygen oxidoreductase (3beta-hydroxylating)
   2-Oxoglutarate + Gibberellin 20 + O2 → CO2 + Gibberellin 1 + Succinate  (cytosol)
   Genes: WP_000004027.1

Heparan sulfate degradation
1. B-galactosidase (Lactulose)
   H2O + Lactulose → D-Fructose + D-Galactose  (cytosol)
   Genes: 1116122.3.548_12.peg

tRNA Charging
1. glutamyl-tRNA reductase, EC 1.2.1.70
   L-Glutamyl-tRNA(Glu) + H+ + NADPH → L-Glutamate 1-semialdehyde + NADP+ + tRNA (Glu)  (cytosol)
   Genes: EC2726800_RS08095 or WP_000173200.1
2. Glutamyl-tRNA synthetase, EC 6.1.1.17
   ATP + L-glutamate + tRNA (Glu) → AMP + L-Glutamyl-tRNA(Glu) + Diphosphate  (cytosol)
   Genes: EC2726800_RS15215

Glycosphingolipid metabolism
1. Beta-Galactosidase, EC 3.2.1.23
   gibberellin A1(1-) + H2O → GA2 + D-Galactose  (cytosol)
   Genes: EC2726800_RS02725

Arachidonic acid metabolism
1. Glutathione Peroxidase, EC 1.11.1.9
   5(S)-HPETE(1-) + 2 Reduced glutathione → 5(S)-HETE + Oxidized glutathione + H2O  (cytosol)
   Genes: WP_001154183.1 or EC2726800_RS11480

Bile acid synthesis
1. Propanoyl Coenzyme A C-Acyltransferase cytosolic
   3a,7a-Dihydroxy-5b-24-oxocholestanoyl-CoA + CoA → chenodeoxycholoyl coenzyme a + Propanoyl-CoA  (cytosol)
   Genes: WP_001342766.1 or EC2726800_RS02715
2. Alcohol Dehydrogenase Bile Acid Biosynthesis
   NAD+ + 5beta-cholestane-3alpha,7alpha,26-triol ⇌ H+ + NADH + 3alpha,7alpha-dihydroxy-5beta-cholestan-26-al  (cytosol)
   Genes: EC2726800_RS08250 or WP_000737352.1 or EC2726800_RS28885 or EC2726800_RS22095 or EC2726800_RS09805 or WP_032246073.1 or EC2726800_RS02635 or EC2726800_RS23685 or EC2726800_RS25730

Taurine and hypotaurine metabolism
1. 3-Sulfoalanine Carboxy-Lyase, EC 4.1.1.15, 4.1.1.29
   L-cysteate(1-) + H+ → CO2 + Taurine  (cytosol)
   Genes: WP_000978647.1 or WP_001295380.1
2. L-arginine:taurine amidinotransferase
   L-arginine + Taurine ⇌ Ornithine + Taurocyamine  (cytosol)
   Genes: EC2726800_RS15535 or EC2726800_RS05570 or EC2726800_RS00835 or EC2726800_RS24090

Histone phosphorylation
1. [Protein]-L-serine epimerase
   Protein serine ⇌ [Protein]-D-serine  (cytosol)
   Genes: EC2726800_RS24190 or WP_000201827.1 or WP_000490354.1 or EC2726800_RS15450
2. ATP:protein-L-histidine N(pi)-phosphotransferase
   ATP + Protein histidine → ADP + H+ + Protein N-pros-phosphohistidine  (cytosol)
   Genes: EC2726800_RS14495 or WP_000095707.1 or EC2726800_RS19575

Limonene and pinene degradation
1. cis-2-Methyl-5-isopropylhexa-2,5-dienal dehydrogenase
   cis-2-Methyl-5-isopropylhexa-2,5-dienal + H2O + NAD+ ⇌ cis-2-Methyl-5-isopropylhexa-2,5-dienoic acid + 2 H+ + NADH  (cytosol)
   Genes: WP_001508008.1 or EC2726800_RS21130 or WP_001289162.1
2. trans-2-Methyl-5-isopropylhexa-2,5-dienal dehydrogenase
   H2O + NAD+ + trans-2-Methyl-5-isopropylhexa-2,5-dienal ⇌ 2 H+ + NADH + trans-2-Methyl-5-isopropylhexa-2,5-dienoic acid  (cytosol)
   Genes: WP_001289162.1 or EC2726800_RS21130 or WP_001508008.1

Naphthalene degradation
1. Spore photoproduct lyase (EC 4.1.99.-)
   2-Methylnaphthalene + Fumarate → Naphthyl-2-methyl-succinic acid  (cytosol)
   Genes: WP_001076997.1
2. Acetyl-CoA:acetoacetyl-CoA transferase, alpha subunit (EC 2.8.3.8), EC 2.8.3.-
   Naphthyl-2-methyl-succinic acid + Succinyl-CoA ⇌ Naphthyl-2-methyl-succinyl-CoA + Succinate  (cytosol)
   Genes: (EC2726800_RS11390 or EC2726800_RS14135) and (EC2726800_RS11390 or EC2726800_RS14140)

D-Arginine and D-ornithine metabolism
1. Ornithine racemase
   Ornithine ⇌ D-ornithinium(1+)  (cytosol)
   Genes: EC2726800_RS14980 or EC2726800_RS23510

Cyanoamino acid metabolism
1. (Z)-phenylacetaldehyde-oxime hydro-lyase
   (Z)-Phenylacetaldehyde oxime ⇌ Benzyl cyanide + H2O  (cytosol)
   Genes: EC2726800_RS07980 or WP_001507269.1 or EC2726800_RS24650

CoA catabolism
1. (R)-Pantetheine Amidohydrolase, EC 3.5.1.92
   H2O + pantetheine → cysteaminium + (R)-Pantothenate  (cytosol)
   Genes: EC2726800_RS11655 or WP_000368492.1
2. ATP:Pantothenate 4-Phosphotransferase, EC 2.7.1.33
   N-[(R)-pantothenoyl]-L-cysteinate + ATP ⇌ N-((R)-4-Phosphopantothenoyl)-L-cysteine + ADP + H+  (cytosol)
   Genes: EC2726800_RS24220

Oxidative phosphorylation
1. Inorganic Diphosphatase, EC 3.6.1.1
   H2O + Diphosphate → H+ + 2 phosphate  (cytosol)
   Genes: EC2726800_RS25540 or WP_000055075.1

Lipoate metabolism
1. RE1944, EC 2.3.1.65
   ATP + Lipoate ⇌ lipoyl-AMP(1-) + Diphosphate  (cytosol)
   Genes: EC2726800_RS00695 or EC2726800_RS00700

Carbon fixation in photosynthetic organisms
1. Sedoheptulose 1,7-bisphosphate 1-phosphohydrolase
   H2O + Sedoheptulose 1,7-bisphosphate → phosphate + Sedoheptulose 7-phosphate  (cytosol)
   Genes: EC2726800_RS13095

Isoquinoline alkaloid biosynthesis
1. S-Adenosyl-L-methionine:unsaturated-phospholipid methyltransferase
   S-Adenosyl-L-methionine + Phospholipid olefinic fatty acid ⇌ S-Adenosyl-L-homocysteine + H+ + Phospholipid methylene fatty acid  (cytosol)
   Genes: EC2726800_RS23455

Selenoamino acid metabolism
1. Se-Adenosylselenohomocysteine Hydrolase, EC 3.3.1.1
   H2O + Se-Adenosylselenohomocysteine → Adenosine + Selenohomocysteine  (cytosol)
   Genes: WP_001007142.1
2. Selenophosphate Synthase, EC 2.7.9.3
   ATP + H2O + Selenide → AMP + phosphate + Selenophosphate  (cytosol)
   Genes: EC2726800_RS11755 or (WP_000371934.1 or WP_001299203.1)